Threonine and Lysine Metabolism in Prevotella histicola JCM 15637 DNF00424
Subsystem of EMBL GEMs Prevotella histicola JCM 15637 DNF00424, a genome-scale metabolic model of Prevotella histicola JCM 15637 DNF00424. It holds 12 reactions and 8 genes.
The model file names no subsystems; reactions are grouped by the subsystem or pathway that their identifiers have in BiGG, VMH, KEGG or MetaCyc, so a group may be only a fragment of its pathway.

1. Aspartate kinase (ASPK), EC 2.7.2.4
   L-Aspartate + ATP <-> 4-Phospho-L-aspartate + ADP  (cytosol)
   Genes: thrA

2. Aspartate-semialdehyde dehydrogenase (ASAD), EC 1.2.1.11
   L-Aspartate 4-semialdehyde + NADP+ + Phosphate <-> 4-Phospho-L-aspartate + H+ + NADPH  (cytosol)
   Genes: ACZ48L_RS04820

3. L-allo-threonine dehydrogenase (ATHRDHr), EC 1.1.1.381
   L-Allo-threonine + NADP+ <-> L-2-Amino-3-oxobutanoate + H+ + NADPH  (cytosol)
   Genes: ACZ48L_RS09450

4. Homoserine dehydrogenase (NADPH) (HSDy), EC 1.1.1.3
   L-Homoserine + NADP+ <-> L-Aspartate 4-semialdehyde + H+ + NADPH  (cytosol)
   Genes: thrA

5. Dihydrodipicolinate synthase (DHDPS)
   L-Aspartate 4-semialdehyde + Pyruvate -> 2,3-Dihydrodipicolinate + H+ + 2 H2O  (cytosol)
   Genes: dapA

6. Dihydrodipicolinate reductase (NADPH) (DHDPRy), EC 1.3.1.26
   2,3-Dihydrodipicolinate + H+ + NADPH -> NADP+ + 2,3,4,5-Tetrahydrodipicolinate  (cytosol)

7. Tetrahydrodipicolinate succinylase (THDPS), EC 2.3.1.117
   H2O + Succinyl-CoA + 2,3,4,5-Tetrahydrodipicolinate -> CoA + N-Succinyl-2-L-amino-6-oxoheptanedioate  (cytosol)

8. Succinyldiaminopimelate transaminase (SDPTA), EC 2.6.1.17
   2-Oxoglutarate + N-Succinyl-LL-2,6-diaminoheptanedioate <-> L-Glutamate + N-Succinyl-2-L-amino-6-oxoheptanedioate  (cytosol)
   Genes: ACZ48L_RS02980

9. Succinyl-diaminopimelate desuccinylase (SDPDS), EC 3.5.1.18
   H2O + N-Succinyl-LL-2,6-diaminoheptanedioate -> LL-2,6-Diaminoheptanedioate + Succinate  (cytosol)

10. Diaminopimelate epimerase (DAPE), EC 5.1.1.7
   LL-2,6-Diaminoheptanedioate <-> Meso-2,6-Diaminoheptanedioate  (cytosol)
   Genes: dapF

11. Diaminopimelate decarboxylase (DAPDC), EC 4.1.1.20
   Meso-2,6-Diaminoheptanedioate + H+ -> CO2 + L-Lysine  (cytosol)
   Genes: lysA

12. Threonine synthase (THRS), EC 4.2.3.1
   H2O + O-Phospho-L-homoserine -> Phosphate + L-Threonine  (cytosol)
   Genes: thrC

Genes: ACZ48L_RS04820, thrA, ACZ48L_RS09450, lysA, dapF, dapA, ACZ48L_RS02980, thrC